Pyruvate metabolism in Bacillus cereus AH1272
Subsystem of AGORA2 Bacillus cereus AH1272, a genome-scale metabolic model of Bacillus cereus AH1272, version 2.01. It holds 25 reactions and 58 genes.

1. aldehyde dehydrogenase (aminoacetaldehyde, nad[c]) (AACGLYDH), EC 1.2.1.3
   Aminoacetaldehyde + H2O + NAD+ <=> Glycine + 2 H+ + NADH  (cytosol)
   Genes: BCERE0029_RS16275 or BCERE0029_RS06170 or WP_000716489.1 or WP_000028361.1 or BCERE0029_RS16075
   MetaNetX MNXR27865

2. (R)-Acetoin racemase (ACTNR)
   (R)-Acetoin <=> (S)-Acetoin  (cytosol)
   Genes: WP_000589964.1 or BCERE0029_RS17960

3. 2-Oxogluterate synthase (AKGS), EC 1.2.4.2, 1.8.1.4, 2.3.1.61
   CO2 + NADH + Succinyl-CoA => 2-Oxoglutarate + CoA + NAD+  (cytosol)
   Genes: BCERE0029_RS06025 or BCERE0029_RS06030
   MetaNetX MNXR595

4. alcohol dehydrogenase (glycerol) (ALCD19), EC 1.1.1.1
   D-Glyceraldehyde + H+ + NADH <=> Glycerol + NAD+  (cytosol)
   Genes: WP_000644504.1 or BCERE0029_RS12545 or WP_000546053.1 or WP_001158507.1 or BCERE0029_RS20175 or WP_000645280.1 or WP_000438855.1 or WP_050427127.1
   MetaNetX MNXR68334

5. alcohol dehydrogenase (butanol) (ALCD4), EC 1.1.1.-
   butanol + NAD+ <=> Butanal + H+ + NADH  (cytosol)
   Genes: unknown gene and (BCERE0029_RS17160 or WP_001179110.1)
   MetaNetX MNXR15352

6. S lactate acetaldehyde lyase formate forming (LACL)
   L-lactate => Acetaldehyde + Formate  (cytosol)
   Genes: BCERE0029_RS08870

7. acetaldehyde dehydrogenase (acetylating) (ACALD), EC 1.2.1.10
   Acetaldehyde + CoA + NAD+ <=> Acetyl-CoA + H+ + NADH  (cytosol)
   Genes: WP_000416721.1 or BCERE0029_RS20175
   MetaNetX MNXR353

8. Acetyl-CoA:carbon-dioxide ligase (ADP-forming) (ACCOACL), EC 6.4.1.2
   Acetyl-CoA + Carboxybiotin-carboxyl-carrier protein => Holocarboxylase (biotin covalent bound to Lys residue of apoC) + Malonyl-CoA  (cytosol)
   Genes: BCERE0029_RS21510 and (BCERE0029_RS04680 or BCERE0029_RS21515)
   MetaNetX MNXR48676

9. phosphotransacetylase (PTAr), EC 2.3.1.8
   Acetyl-CoA + phosphate <=> Acetyl phosphate + CoA  (cytosol)
   Genes: BCERE0029_RS25325 or WP_000067219.1
   MetaNetX MNXR4502

10. acetate kinase (ACKr), EC 2.7.2.1
   Acetate + ATP <=> Acetyl phosphate + ADP  (cytosol)
   Genes: BCERE0029_RS21755 or WP_000034571.1
   MetaNetX MNXR390

11. L-Lactate dehydrogenase, irreversible (L_LACD)
   2 Ferricytochrome c + L-lactate => 2 Ferrocytochrome C + 2 H+ + Pyruvate  (cytosol)
   Genes: BCERE0029_RS30070 or WP_002079696.1 or WP_000715316.1 or BCERE0029_RS23595 or BCERE0029_RS09120 or WP_000715333.1

12. 2-aceto-2-hydroxybutanoate synthase (ACHBS), EC 2.2.1.6
   2-Oxobutanoate + H+ + Pyruvate => (S)-2-Aceto-2-hydroxybutanoate + CO2  (cytosol)
   Genes: WP_000103527.1 or WP_000095873.1 or WP_000392593.1
   MetaNetX MNXR76182

13. 4-hydroxy-2-oxohexanoate pyruvate-lyase (propanal-forming) (HOHPL)
   Propanal + Pyruvate <=> 4-Hydroxy-2-oxohexanoate  (cytosol)
   Genes: WP_001254084.1 or BCERE0029_RS09765

14. D-Lactate Dehydrogenase (LDH_D), EC 1.1.1.28
   D-lactate + NAD+ <=> H+ + NADH + Pyruvate  (cytosol)
   Rhea 16372; KEGG R00704; MetaNetX MNXR101037

15. pyruvate formate lyase (PFL), EC 2.3.1.54
   CoA + Pyruvate => Acetyl-CoA + Formate  (cytosol)
   Genes: BCERE0029_RS01960 or BCERE0029_RS01955
   MetaNetX MNXR4175

16. pyruvate oxidase (POX), EC 1.2.2.2
   H2O + Pyruvate + Ubiquinone-8 => Acetate + CO2 + Ubiquinol-8  (cytosol)
   Genes: BCERE0029_RS11325
   MetaNetX MNXR55841

17. Pyrophosphate:acetate phosphotransferase (PPIACPT)
   Acetate + Diphosphate => Acetyl phosphate + phosphate  (cytosol)
   Genes: WP_000113955.1 or BCERE0029_RS01765
   MetaNetX MNXR8294

18. pyruvate decarboxylase (PYRDC), EC 4.1.1.1
   H+ + Pyruvate => Acetaldehyde + CO2  (cytosol)
   Genes: (BCERE0029_RS12790 or BCERE0029_RS30160 or BCERE0029_RS30155) or (BCERE0029_RS30160 or BCERE0029_RS12790 or BCERE0029_RS30155)
   MetaNetX MNXR4550

19. pyruvate oxidase (PYROX), EC 1.2.3.3
   H+ + O2 + phosphate + Pyruvate => Acetyl phosphate + CO2 + Hydrogen peroxide  (cytosol)
   Genes: WP_000467246.1
   MetaNetX MNXR4372

20. L-Lactate dehydrogenase (ubiquinone) (L_LACD2), EC 1.1.2.3
   L-lactate + Ubiquinone-8 => Pyruvate + Ubiquinol-8  (cytosol)
   Genes: WP_000715316.1 or BCERE0029_RS23595 or WP_000715333.1 or BCERE0029_RS09120 or BCERE0029_RS30070 or WP_002079696.1
   MetaNetX MNXR55668

21. L-Lactate dehydrogenase (menaquinone) (L_LACD3), EC 1.1.2.3
   L-lactate + Menaquinone 8 => Menaquinol 8 + Pyruvate  (cytosol)
   Genes: WP_002079696.1 or BCERE0029_RS30070 or BCERE0029_RS09120 or WP_000715333.1 or WP_000715316.1 or BCERE0029_RS23595
   MetaNetX MNXR69304

22. Malic Enzyme (NADP) (ME2), EC 1.1.1.40
   L-malate + NADP+ => CO2 + NADPH + Pyruvate  (cytosol)
   Genes: BCERE0029_RS21500 or BCERE0029_RS02460
   Rhea 18256; KEGG R00216; MetaNetX MNXR101443

23. Methylglyoxal Synthase (MGSA), EC 4.2.3.3
   Dihydroxyacetone phosphate => methylglyoxal + phosphate  (cytosol)
   Genes: WP_000684753.1 or BCERE0029_RS07205
   Rhea 17940; KEGG R01016; MetaNetX MNXR101551

24. Lactoylglutathione Lyase (LGTHL), EC 4.4.1.5
   Reduced glutathione + methylglyoxal => (R)-S-lactoylglutathionate(1-)  (cytosol)
   Genes: BCERE0029_RS24545 or BCERE0029_RS14945 or BCERE0029_RS03640 or BCERE0029_RS14195 or WP_000844162.1
   Rhea 19072; KEGG R02530; MetaNetX MNXR100355

25. Hydroxyacylglutathione Hydrolase (GLYOX), EC 3.1.2.6
   H2O + (R)-S-lactoylglutathionate(1-) => Reduced glutathione + H+ + D-lactate  (cytosol)
   Genes: BCERE0029_RS19445
   Rhea 25248; KEGG R01736; MetaNetX MNXR100353